189518.3 (emmamglass/PATHGENN): Pentose phosphate pathway
Organism: Leptospira interrogans serovar Lai str. 56601
11 reactions and 15 genes.
The model file names no subsystems; reactions are grouped by the subsystem or pathway that their identifiers have in BiGG, VMH, KEGG or MetaCyc, so a group may be only a fragment of its pathway.
Identifiers like rba:RB10127 are KEGG genes, often of other species, which seem to stand in for this genome's matching genes.

- Q + ALPHA-D-GLUCOSE ⇌ Gluconolactone + QH2 in the cytosol. D-glucose:ubiquinone oxidoreductase (EC 1.1.5.2), encoded by rba:RB10127 or lby:Lbys_1799.
- H2O + Gluconolactone ⇌ GLCN + H+ in the cytosol. D-Glucono-1,5-lactone lactonohydrolase (EC 3.1.1.17), encoded by psl:Psta_4204.
- ribose-5-phosphate ⇌ D-Ribulose5-phosphate in the cytosol. 5-phosphoribose isomerase (EC 5.3.1.6), encoded by lil:LA_0369.
- D-Ribulose5-phosphate ⇌ D-Xylulose5-phosphate in the cytosol. Erythrose-4-Phosphate Epimerase (EC 5.1.3.1), encoded by lil:LA_2394.
- D-Xylulose5-phosphate + alpha-D-Ribose 5-phosphate ⇌ Glyceraldehyde3-phosphate + Sedoheptulose7-phosphate in the cytosol. Transketolase (EC 2.2.1.1), encoded by lil:LA_1585 or lil:LA_1586 or lil:LA_3219 or lil:LA_2632.
- D-Xylulose5-phosphate + D-Erythrose4-phosphate ⇌ Glyceraldehyde3-phosphate + 6-O-phosphonato-beta-D-fructofuranose in the cytosol. D-Fructose 6-phosphate:D-glyceraldehyde-3-phosphate glycolaldehyde transferase (EC 2.2.1.1), encoded by lil:LA_1585 or lil:LA_1586 or lil:LA_3219 or lil:LA_2632.
- Glyceraldehyde3-phosphate + Sedoheptulose7-phosphate ⇌ D-fructose-6-phosphate + D-Erythrose4-phosphate in the cytosol. Transaldolase (EC 2.2.1.2), encoded by lil:LA_2286.
- Glycerate + ATP ⇌ ADP + H+ + 2-Phospho-D-glycerate in the cytosol. ATP:(R)-glycerate 2-phosphotransferase (EC 2.7.1.-, 2.7.1.165, 2.7.1.31), encoded by lil:LA_2527.
- ATP + ribose-5-phosphate ⇌ AMP + H+ + PRPP in the cytosol. 5-phosphoribose pyrophosphorylase (EC 2.7.6.1), encoded by lil:LA_3822.
- 6-phospho-D-glucono-1-5-lactone + H2O ⇌ 6-Phospho-D-gluconate + H+ in the cytosol. 6-Phosphogluconolactonase (EC 3.1.1.31), encoded by lil:LA_1621 or asan:AWM72_00350.
- Ribose 1-phosphate ⇌ alpha-D-Ribose 5-phosphate in the cytosol. Phosphoglucomutase (EC 5.4.2.2, 5.4.2.7), encoded by salx:SALLE_v1c03860.

Genes: rba:RB10127, lby:Lbys_1799, lil:LA_0369, psl:Psta_4204, lil:LA_2527, lil:LA_3822, lil:LA_2394, lil:LA_1621, asan:AWM72_00350, salx:SALLE_v1c03860, lil:LA_1585, lil:LA_1586, lil:LA_3219, lil:LA_2632, lil:LA_2286